AGORA2 Bifidobacterium animalis subsp lactis BLC1: Flavonoid, isoflavonoid, and polyphenol metabolism
Organism: Bifidobacterium animalis subsp lactis BLC1
19 reactions and 19 genes.

1. S-Adenosyl-L-methionine:zymosterol C-methyltransferase
   S-Adenosyl-L-methionine + zymosterol <-> S-Adenosyl-L-homocysteine + Fecosterol + H+  (cytosol)
   Genes: BLC1_RS02275 or WP_004268721.1

2. S-Adenosyl-L-methionine: Cycloartenol Methyltransferase
   S-Adenosyl-L-methionine + Cycloartenol <-> 24-Methylenecycloartanol + S-Adenosyl-L-homocysteine + H+  (cytosol)
   Genes: BLC1_RS02275 or WP_004268721.1

3. S-Adenosyl-L-methionine:5,7,4-trihydroxyflavone 4-O-methyltransferase
   S-Adenosyl-L-methionine + Apigenin <-> Acacetin + S-Adenosyl-L-homocysteine + H+  (cytosol)
   Genes: WP_014482777.1 or BLC1_RS03130

4. Deoxylimonate A-ring-lactonohydrolase
   Deoxylimonate + H2O <-> Deoxylimononic acid D-ring-lactone + H+  (cytosol)
   Genes: WP_004218381.1

5. hydroxycinnamoyl-CoA:anthocyanidin 3,5-diglucoside 5-O-glucoside-6-O-hydroxycinnamoyltransferase
   Caffeoyl-CoA + Pelargonidin 3,5-di-beta-D-glucoside <-> CoA + H+ + Pelargonidin 3-glucoside 5-caffeoylglucoside  (cytosol)
   Genes: BLC1_RS03675

6. hydroxycinnamoyl-CoA:anthocyanidin 3,5-diglucoside 5-O-glucoside-6-O-hydroxycinnamoyltransferase
   Caffeoyl-CoA + Delphinidin 3,5-diglucoside <-> CoA + Delphinidin 3-glucoside 5-caffoyl-glucoside + H+  (cytosol)
   Genes: BLC1_RS03675

7. hydroxycinnamoyl-CoA:anthocyanidin 3,5-diglucoside 5-O-glucoside-6-O-hydroxycinnamoyltransferase
   4-coumaroyl-CoA(4-) + Pelargonidin 3,5-di-beta-D-glucoside <-> Pelargonidin 3-O-beta-D-glucoside 5-O-(6-coumaroyl-beta-D-glucoside) + CoA  (cytosol)
   Genes: BLC1_RS03675

8. hydroxycinnamoyl-CoA:anthocyanidin 3,5-diglucoside 5-O-glucoside-6-O-hydroxycinnamoyltransferase
   4-coumaroyl-CoA(4-) + Delphinidin 3,5-diglucoside <-> Delphinidin 3-O-beta-D-glucoside 5-O-(6-coumaroyl-beta-D-glucoside) + CoA  (cytosol)
   Genes: BLC1_RS03675

9. hydroxycinnamoyl-CoA:anthocyanidin 3,5-diglucoside 5-O-glucoside-6-O-hydroxycinnamoyltransferase
   Caffeoyl-CoA + Cyanin <-> Cyanidin 3-glucoside 5-caffeoylglucoside + CoA + H+  (cytosol)
   Genes: BLC1_RS03675

10. hydroxycinnamoyl-CoA:anthocyanidin 3,5-diglucoside 5-O-glucoside-6-O-hydroxycinnamoyltransferase
   4-coumaroyl-CoA(4-) + Cyanin <-> Cyanidin 3-O-beta-D-glucoside 5-O-(6-coumaroyl-beta-D-glucoside) + CoA  (cytosol)
   Genes: BLC1_RS03675

11. Kievitone-hydrate hydro-lyase
   Kievitone hydrate <-> H2O + Kievitone  (cytosol)
   Genes: BLC1_RS05615

12. 4-Methylumbelliferyl-acetate acylhydrolase
   4-Methylumbelliferyl acetate + H2O <-> Acetate + H+ + Hymecromone  (cytosol)
   Genes: WP_004269246.1

13. Malonyl-CoA:anthranilate N-malonyltransferase
   anthranilate + Malonyl-CoA <-> CoA + N-Malonylanthranilate  (cytosol)
   Genes: BLC1_RS02690 or WP_004218769.1

14. (R)-mandelate:NAD+ 2-oxidoreductase
   NAD+ + (R)-Mandelate <-> Benzoylformate + H+ + NADH  (cytosol)
   Genes: BLC1_RS01070 or WP_004218522.1

15. (R)-(+)-Citronellal:NAD+ Oxidoreductase
   H2O + NAD+ + (R)-(+)-Citronellal <-> Citronellate + 2 H+ + NADH  (cytosol)
   Genes: BLC1_RS01070 or WP_004218522.1

16. (S)-(-)-Citronellal:NAD+ Oxidoreductase
   H2O + NAD+ + (S)-3,7-Dimethyloct-6-enal <-> Citronellate + 2 H+ + NADH  (cytosol)
   Genes: WP_004218522.1 or BLC1_RS01070

17. UDPglucose:gibberellin 2-O-beta-D-glucosyltransferase
   Gibberellin 3 + UDPglucose <-> Gibberellin 2-O-beta-D-glucoside + H+ + UDP  (cytosol)
   Genes: WP_004269105.1

18. violaxanthin-neoxanthin isomerase (epoxide-opening)
   Violaxanthin <-> Neoxanthin  (cytosol)
   Genes: WP_014482892.1 or BLC1_RS02215 or WP_004218048.1 or BLC1_RS03685 or WP_004218045.1 or WP_004219297.1

19. violaxanthin-neoxanthin isomerase (epoxide-opening)
   9-cis-Neoxanthin <-> 9-cis-Violaxanthin  (cytosol)
   Genes: WP_004219297.1 or WP_004218045.1 or WP_004218048.1 or WP_014482892.1 or BLC1_RS02215 or BLC1_RS03685

Genes: BLC1_RS02275, WP_004268721.1, WP_004218381.1, BLC1_RS03675, BLC1_RS05615, WP_004269246.1, BLC1_RS02690, WP_004218769.1, BLC1_RS01070, WP_004218522.1, WP_014482777.1, BLC1_RS03130, WP_004269105.1, WP_014482892.1, BLC1_RS02215, WP_004218048.1, BLC1_RS03685, WP_004218045.1, WP_004219297.1